Butanoate metabolism - Marinomonas sp. THO17
KEGG pathway math00650
Organism: Marinomonas sp. THO17 (Prokaryotes > Bacteria > other Gammaproteobacteria > Marinomonas)
Projected from a reference pathway through KEGG orthologs, so not all of it need apply to this organism.
Only part of this genome's gene assignments is listed here.
Class: Metabolism > Carbohydrate metabolism

## Reactions
  4-Aminobutanoate <=> Succinate semialdehyde. 4-Aminobutanoate + 2-Oxoglutarate <=> Succinate semialdehyde + L-Glutamate (R01648, EC 2.6.1.19). Catalysed by 4-aminobutyrate aminotransferase / (S)-3-amino-2-methylpropionate transaminase / 5-aminovalerate transaminase: gabT (THO17_22620).
  Acetoacetate <=> Acetoacetyl-CoA. Succinyl-CoA + Acetoacetate <=> Succinate + Acetoacetyl-CoA (R00410, EC 2.8.3.5). Catalysed by 3-oxoacid CoA-transferase subunit A: THO17_12420.
  Succinate <=> Fumarate. Quinone + Succinate <=> Hydroquinone + Fumarate (R02164, EC 1.3.5.1). Catalysed by succinate dehydrogenase flavoprotein subunit: sdhA (THO17_09690); succinate dehydrogenase iron-sulfur subunit: THO17_09680; succinate dehydrogenase cytochrome b subunit: sdhC_1 (THO17_04630), sdhC_2 (THO17_09710); succinate dehydrogenase membrane anchor subunit: THO17_04640.
  Pyruvate => (S)-2-Acetolactate. (S)-2-Acetolactate + CO2 <=> 2 Pyruvate (R00226, EC 2.2.1.6). Catalysed by acetolactate synthase I/II/III large subunit: THO17_32380; acetolactate synthase I/III small subunit: ilvN (THO17_32390).
  Crotonoyl-CoA => Butanoyl-CoA. Butanoyl-CoA + NAD+ <=> Crotonoyl-CoA + NADH + H+ (R01171, EC 1.3.1.44). Catalysed by enoyl-[acyl-carrier protein] reductase / trans-2-enoyl-CoA reductase (NAD+): THO17_10300.
  Crotonoyl-CoA <=> (S)-3-Hydroxybutanoyl-CoA. (S)-3-Hydroxybutanoyl-CoA <=> Crotonoyl-CoA + H2O (R03026, EC 4.2.1.17). Catalysed by 3-hydroxyacyl-CoA dehydrogenase / enoyl-CoA hydratase / 3-hydroxybutyryl-CoA epimerase / enoyl-CoA isomerase: fadB (THO17_35640).
  (S)-3-Hydroxybutanoyl-CoA <=> Acetoacetyl-CoA. (S)-3-Hydroxybutanoyl-CoA + NAD+ <=> Acetoacetyl-CoA + NADH + H+ (R01975, EC 1.1.1.35). Catalysed by 3-hydroxyacyl-CoA dehydrogenase / enoyl-CoA hydratase / 3-hydroxybutyryl-CoA epimerase / enoyl-CoA isomerase: fadB.
  (S)-3-Hydroxybutanoyl-CoA <=> (R)-3-Hydroxybutanoyl-CoA (R03276, EC 5.1.2.3). Catalysed by 3-hydroxyacyl-CoA dehydrogenase / enoyl-CoA hydratase / 3-hydroxybutyryl-CoA epimerase / enoyl-CoA isomerase: fadB.
